One subsystem of Chlamydophila pneumoniae AR39 (ModelSEED/ProjectNotebooks), a genome-scale metabolic model of Chlamydia pneumoniae AR39: 3 reactions and 1 gene.
The model file names no subsystems; reactions are grouped by the subsystem or pathway that their identifiers have in BiGG, VMH, KEGG or MetaCyc, so a group may be only a fragment of its pathway.

1. S-Adenosyl-L-homocysteine hydrolase, EC 3.3.1.1
   H2O + S-Adenosyl-homocysteine <-> Adenosine + Homocysteine  (cytosol)
   Genes: GAP

2. 5-Methyltetrahydrofolate:L-homocysteine S-methyltransferase, EC 2.1.1.13
   5-Methyltetrahydrofolate + Homocysteine <-> Tetrahydrofolate + L-Methionine  (cytosol)
   Genes: GAP

3. ATP:L-methione S-adenosyltransferase, EC 2.5.1.6
   H2O + ATP + L-Methionine -> Phosphate + PPi + S-Adenosyl-L-methionine  (cytosol)
   Genes: GAP

Subsystem: Cysteine and methionine metabolism